Pathway: Bacterial secretion system - Streptomyces sp. Mg1
KEGG pathway strm03070
Organism: Streptomyces sp. Mg1 (Prokaryotes > Bacteria > Actinomycetota > Streptomyces)
The steps and any description are KEGG's general ones. This genome's genes are matched to them by orthology.
Class: Environmental Information Processing > Membrane transport

[Genes]
M444_07920: preprotein translocase subunit SecD [K03072]
M444_07915: preprotein translocase subunit SecF [K03074]
M444_20615: preprotein translocase subunit SecE [K03073]
M444_09910: preprotein translocase subunit SecG [K03075]
M444_20800: preprotein translocase subunit SecY [K03076]
M444_07925: preprotein translocase, YajC subunit [K03210]
M444_17785: protein translocase component YidC [K03217]
M444_13650: hypothetical protein [K03217]
M444_14140: preprotein translocase subunit SecA [K03070; EC 7.4.2.8]
M444_24665: cell division protein FtsY [K03110]
M444_24695: signal recognition particle [K03106; EC 3.6.5.4]
M444_08500: preprotein translocase subunit TatA [K03116]
M444_22525: preprotein translocase [K03117]
M444_08495: membrane protein [K03118]
M444_37095: type VI secretion protein [K03205; EC 7.4.2.8]
